# Biosynthesis of amino acids - Paraburkholderia kururiensis
KEGG pathway phun01230
Organism: Paraburkholderia kururiensis (Prokaryotes > Bacteria > Betaproteobacteria > Paraburkholderia)
The steps and any description are KEGG's general ones. This genome's genes are matched to them by orthology.
Only part of this genome's gene assignments is listed here.
Class: Pathway map

## Valine/isoleucine biosynthesis, pyruvate => valine / 2-oxobutanoate => isoleucine (module M00019, complete in this genome)
1) Pyruvate => (S)-2-Acetolactate. (S)-2-Acetolactate + CO2 <=> 2 Pyruvate (R00226, EC 2.2.1.6). Catalysed by acetolactate synthase I/III small subunit: ilvN (U0042_24225).
2) (S)-2-Acetolactate <=> 3-Hydroxy-3-methyl-2-oxobutanoic acid (R05071, EC 1.1.1.86). Catalysed by ketol-acid reductoisomerase: ilvC (U0042_24230).
3) 3-Hydroxy-3-methyl-2-oxobutanoic acid => (R)-2,3-Dihydroxy-3-methylbutanoate. (R)-2,3-Dihydroxy-3-methylbutanoate + NADP+ <=> 3-Hydroxy-3-methyl-2-oxobutanoic acid + NADPH + H+ (R04440, EC 1.1.1.86). Catalysed by ketol-acid reductoisomerase: ilvC.
* Alternative to steps 2-3: (S)-2-Acetolactate => (R)-2,3-Dihydroxy-3-methylbutanoate. (R)-2,3-Dihydroxy-3-methylbutanoate + NADP+ <=> (S)-2-Acetolactate + NADPH + H+ (R04439, EC 1.1.1.86). Catalysed by ketol-acid reductoisomerase: ilvC.
4) (R)-2,3-Dihydroxy-3-methylbutanoate => 3-Methyl-2-oxobutanoic acid. (R)-2,3-Dihydroxy-3-methylbutanoate <=> 3-Methyl-2-oxobutanoic acid + H2O (R04441, EC 4.2.1.9). Catalysed by dihydroxy-acid dehydratase: ilvD (U0042_23330).
5) 3-Methyl-2-oxobutanoic acid <=> L-Valine. Reaction R01214.
6) New starting compound: 2-Oxobutanoate => (S)-2-Aceto-2-hydroxybutanoate. Pyruvate + 2-Oxobutanoate <=> (S)-2-Aceto-2-hydroxybutanoate + CO2 (R08648, EC 2.2.1.6). Catalysed by acetolactate synthase I/III small subunit: ilvN.
7) (S)-2-Aceto-2-hydroxybutanoate <=> (R)-3-Hydroxy-3-methyl-2-oxopentanoate (R05069, EC 1.1.1.86). Catalysed by ketol-acid reductoisomerase: ilvC.
8) (R)-3-Hydroxy-3-methyl-2-oxopentanoate => (R)-2,3-Dihydroxy-3-methylpentanoate. (R)-2,3-Dihydroxy-3-methylpentanoate + NADP+ <=> (R)-3-Hydroxy-3-methyl-2-oxopentanoate + NADPH + H+ (R05068, EC 1.1.1.86). Catalysed by ketol-acid reductoisomerase: ilvC.
9) (R)-2,3-Dihydroxy-3-methylpentanoate => (S)-3-Methyl-2-oxopentanoic acid. (R)-2,3-Dihydroxy-3-methylpentanoate <=> (S)-3-Methyl-2-oxopentanoic acid + H2O (R05070, EC 4.2.1.9). Catalysed by dihydroxy-acid dehydratase: ilvD.
10) (S)-3-Methyl-2-oxopentanoic acid <=> L-Isoleucine. Reaction R02199.

## Lysine biosynthesis, succinyl-DAP pathway, aspartate => lysine (module M00016, complete in this genome)
1) L-Aspartate => 4-Phospho-L-aspartate. Reaction R00480.
2) 4-Phospho-L-aspartate => L-Aspartate 4-semialdehyde. L-Aspartate 4-semialdehyde + Orthophosphate + NADP+ <=> 4-Phospho-L-aspartate + NADPH + H+ (R02291, EC 1.2.1.11). Catalysed by aspartate-semialdehyde dehydrogenase: asd (U0042_04485).
3) L-Aspartate 4-semialdehyde => (2S,4S)-4-Hydroxy-2,3,4,5-tetrahydrodipicolinate. Reaction R10147.
4) (2S,4S)-4-Hydroxy-2,3,4,5-tetrahydrodipicolinate => 2,3,4,5-Tetrahydrodipicolinate. 2,3,4,5-Tetrahydrodipicolinate + NAD+ + H2O <=> (2S,4S)-4-Hydroxy-2,3,4,5-tetrahydrodipicolinate + NADH + H+ (R04198, EC 1.17.1.8). Catalysed by 4-hydroxy-tetrahydrodipicolinate reductase: dapB (U0042_16535). Alternatively: 2,3,4,5-Tetrahydrodipicolinate + NADP+ + H2O <=> (2S,4S)-4-Hydroxy-2,3,4,5-tetrahydrodipicolinate + NADPH + H+ (R04199, EC 1.17.1.8). Catalysed by 4-hydroxy-tetrahydrodipicolinate reductase: dapB.
5) 2,3,4,5-Tetrahydrodipicolinate => N-Succinyl-2-L-amino-6-oxoheptanedioate. Succinyl-CoA + 2,3,4,5-Tetrahydrodipicolinate + H2O <=> CoA + N-Succinyl-2-L-amino-6-oxoheptanedioate (R04365, EC 2.3.1.117). Catalysed by 2,3,4,5-tetrahydropyridine-2,6-dicarboxylate N-succinyltransferase: dapD (U0042_09140).
6) N-Succinyl-2-L-amino-6-oxoheptanedioate => N-Succinyl-LL-2,6-diaminoheptanedioate. N-Succinyl-LL-2,6-diaminoheptanedioate + 2-Oxoglutarate <=> N-Succinyl-2-L-amino-6-oxoheptanedioate + L-Glutamate (R04475, EC 2.6.1.17). Catalysed by acetylornithine/N-succinyldiaminopimelate aminotransferase: U0042_15550; N-succinyldiaminopimelate aminotransferase: dapC (U0042_09145).
7) N-Succinyl-LL-2,6-diaminoheptanedioate => LL-2,6-Diaminoheptanedioate. N-Succinyl-LL-2,6-diaminoheptanedioate + H2O <=> Succinate + LL-2,6-Diaminoheptanedioate (R02734, EC 3.5.1.18). Catalysed by succinyl-diaminopimelate desuccinylase: dapE (U0042_09130).
8) LL-2,6-Diaminoheptanedioate <=> meso-2,6-Diaminoheptanedioate (R02735, EC 5.1.1.7). Catalysed by diaminopimelate epimerase: dapF (U0042_19990).
9) meso-2,6-Diaminoheptanedioate => L-Lysine. meso-2,6-Diaminoheptanedioate <=> L-Lysine + CO2 (R00451, EC 4.1.1.20). Catalysed by diaminopimelate decarboxylase: lysA (U0042_17665).

## Histidine biosynthesis, PRPP => histidine (module M00026, complete in this genome)
1) 5-Phospho-alpha-D-ribose 1-diphosphate => 1-(5-Phospho-D-ribosyl)-ATP. 1-(5-Phospho-D-ribosyl)-ATP + Diphosphate <=> ATP + 5-Phospho-alpha-D-ribose 1-diphosphate (R01071, EC 2.4.2.17). Catalysed by ATP phosphoribosyltransferase: hisG (U0042_17500).
2) 1-(5-Phospho-D-ribosyl)-ATP => Phosphoribosyl-AMP. 1-(5-Phospho-D-ribosyl)-ATP + H2O <=> Phosphoribosyl-AMP + Diphosphate (R04035, EC 3.6.1.31). Catalysed by phosphoribosyl-ATP pyrophosphohydrolase: U0042_17460.
3) Phosphoribosyl-AMP => 5-(5-Phospho-D-ribosylaminoformimino)-1-(5-phosphoribosyl)-imidazole-4-carboxamide. Phosphoribosyl-AMP + H2O <=> 5-(5-Phospho-D-ribosylaminoformimino)-1-(5-phosphoribosyl)-imidazole-4-carboxamide (R04037, EC 3.5.4.19). Catalysed by phosphoribosyl-AMP cyclohydrolase: hisI (U0042_17465).
4) 5-(5-Phospho-D-ribosylaminoformimino)-1-(5-phosphoribosyl)-imidazole-4-carboxamide => N-(5'-Phospho-D-1'-ribulosylformimino)-5-amino-1-(5''-phospho-D-ribosyl)-4-imidazolecarboxamide. Reaction R04640.
5) N-(5'-Phospho-D-1'-ribulosylformimino)-5-amino-1-(5''-phospho-D-ribosyl)-4-imidazolecarboxamide => D-erythro-1-(Imidazol-4-yl)glycerol 3-phosphate. N-(5'-Phospho-D-1'-ribulosylformimino)-5-amino-1-(5''-phospho-D-ribosyl)-4-imidazolecarboxamide + L-Glutamine <=> D-erythro-1-(Imidazol-4-yl)glycerol 3-phosphate + 1-(5'-Phosphoribosyl)-5-amino-4-imidazolecarboxamide + L-Glutamate (R04558, EC 4.3.2.10). Catalysed by imidazole glycerol-phosphate synthase subunit HisF: hisF (U0042_17470); imidazole glycerol-phosphate synthase subunit HisH: hisH (U0042_17480).
6) D-erythro-1-(Imidazol-4-yl)glycerol 3-phosphate => 3-(Imidazol-4-yl)-2-oxopropyl phosphate. D-erythro-1-(Imidazol-4-yl)glycerol 3-phosphate <=> 3-(Imidazol-4-yl)-2-oxopropyl phosphate + H2O (R03457, EC 4.2.1.19). Catalysed by imidazoleglycerol-phosphate dehydratase: hisB (U0042_17485).
7) 3-(Imidazol-4-yl)-2-oxopropyl phosphate => L-Histidinol phosphate. L-Histidinol phosphate + 2-Oxoglutarate <=> 3-(Imidazol-4-yl)-2-oxopropyl phosphate + L-Glutamate (R03243, EC 2.6.1.9). Catalysed by histidinol-phosphate aminotransferase: hisC (U0042_14450), hisC (U0042_17490), hisC (U0042_20965).
8) L-Histidinol phosphate => L-Histidinol. L-Histidinol phosphate + H2O <=> L-Histidinol + Orthophosphate (R03013, EC 3.1.3.15). Catalysed by histidinol-phosphatase: hisN (U0042_02805).
9) L-Histidinol => L-Histidinal. L-Histidinol + NAD+ <=> L-Histidinal + NADH + H+ (R03012, EC 1.1.1.23). Catalysed by histidinol dehydrogenase: hisD (U0042_17495).
10) L-Histidinal => L-Histidine. L-Histidinal + H2O + NAD+ <=> L-Histidine + NADH + H+ (R01163, EC 1.1.1.23). Catalysed by histidinol dehydrogenase: hisD.

## Shikimate pathway, phosphoenolpyruvate + erythrose-4P => chorismate (module M00022, complete in this genome)
1) Phosphoenolpyruvate + D-Erythrose 4-phosphate => 2-Dehydro-3-deoxy-D-arabino-heptonate 7-phosphate. Phosphoenolpyruvate + D-Erythrose 4-phosphate + H2O <=> 2-Dehydro-3-deoxy-D-arabino-heptonate 7-phosphate + Orthophosphate (R01826, EC 2.5.1.54). Catalysed by 3-deoxy-7-phosphoheptulonate synthase: aroG (U0042_16100).
2) 2-Dehydro-3-deoxy-D-arabino-heptonate 7-phosphate => 3-Dehydroquinate. Reaction R03083.
3) 3-Dehydroquinate => 3-Dehydroshikimate. 3-Dehydroquinate <=> 3-Dehydroshikimate + H2O (R03084, EC 4.2.1.10). Catalysed by 3-dehydroquinate dehydratase II: aroQ (U0042_06975), aroQ (U0042_16715).
4) 3-Dehydroshikimate => Shikimate. Shikimate + NADP+ <=> 3-Dehydroshikimate + NADPH + H+ (R02413, EC 1.1.1.25). Catalysed by shikimate dehydrogenase: aroE (U0042_04915), aroE (U0042_16685).
5) Shikimate => Shikimate 3-phosphate. ATP + Shikimate <=> ADP + Shikimate 3-phosphate (R02412, EC 2.7.1.71). Catalysed by shikimate kinase: aroK (U0042_17625).
6) Shikimate 3-phosphate => 5-O-(1-Carboxyvinyl)-3-phosphoshikimate. Phosphoenolpyruvate + Shikimate 3-phosphate <=> Orthophosphate + 5-O-(1-Carboxyvinyl)-3-phosphoshikimate (R03460, EC 2.5.1.19). Catalysed by 3-phosphoshikimate 1-carboxyvinyltransferase: aroA (U0042_14440).
7) 5-O-(1-Carboxyvinyl)-3-phosphoshikimate => Chorismate. 5-O-(1-Carboxyvinyl)-3-phosphoshikimate <=> Chorismate + Orthophosphate (R01714, EC 4.2.3.5). Catalysed by chorismate synthase: aroC (U0042_24980).

## Ornithine biosynthesis, glutamate => ornithine (module M00028, complete in this genome)
1) L-Glutamate => N-Acetyl-L-glutamate. Acetyl-CoA + L-Glutamate <=> CoA + N-Acetyl-L-glutamate (R00259, EC 2.3.1.1). Catalysed by glutamate N-acetyltransferase / amino-acid N-acetyltransferase: argJ (U0042_16900); amino-acid N-acetyltransferase: argA (U0042_25965).
2) N-Acetyl-L-glutamate => N-Acetyl-L-glutamate 5-phosphate. ATP + N-Acetyl-L-glutamate <=> ADP + N-Acetyl-L-glutamate 5-phosphate (R02649, EC 2.7.2.8). Catalysed by acetylglutamate kinase: argB (U0042_19935).
3) N-Acetyl-L-glutamate 5-phosphate => N-Acetyl-L-glutamate 5-semialdehyde. N-Acetyl-L-glutamate 5-semialdehyde + Orthophosphate + NADP+ <=> N-Acetyl-L-glutamate 5-phosphate + NADPH + H+ (R03443, EC 1.2.1.38). Catalysed by N-acetyl-gamma-glutamyl-phosphate reductase: argC (U0042_18060).
4) N-Acetyl-L-glutamate 5-semialdehyde => N-Acetylornithine. N-Acetylornithine + 2-Oxoglutarate <=> N-Acetyl-L-glutamate 5-semialdehyde + L-Glutamate (R02283, EC 2.6.1.11). Catalysed by acetylornithine/N-succinyldiaminopimelate aminotransferase: U0042_15550.
5) N-Acetylornithine => L-Ornithine. N-Acetylornithine + H2O <=> Acetate + L-Ornithine (R00669, EC 3.5.1.16). Catalysed by acetylornithine deacetylase: argE (U0042_00305), argE (U0042_11090). Alternatively: N-Acetylornithine + L-Glutamate <=> L-Ornithine + N-Acetyl-L-glutamate (R02282, EC 2.3.1.35). Catalysed by glutamate N-acetyltransferase / amino-acid N-acetyltransferase: argJ.

## Glycolysis, core module involving three-carbon compounds (module M00002, complete in this genome)
1) Glycerone phosphate <=> D-Glyceraldehyde 3-phosphate. D-Glyceraldehyde 3-phosphate <=> Glycerone phosphate (R01015, EC 5.3.1.1). Catalysed by triosephosphate isomerase (TIM): tpiA (U0042_24285).
2) D-Glyceraldehyde 3-phosphate <=> 3-Phospho-D-glyceroyl phosphate. D-Glyceraldehyde 3-phosphate + Orthophosphate + NAD+ <=> 3-Phospho-D-glyceroyl phosphate + NADH + H+ (R01061, EC 1.2.1.12). Catalysed by glyceraldehyde 3-phosphate dehydrogenase (phosphorylating): gap (U0042_16570).
3) 3-Phospho-D-glyceroyl phosphate <=> 3-Phospho-D-glycerate. Reaction R01512.
4) 3-Phospho-D-glycerate <=> 2-Phospho-D-glycerate. 2-Phospho-D-glycerate <=> 3-Phospho-D-glycerate (R01518, EC 5.4.2.11). Catalysed by 2,3-bisphosphoglycerate-dependent phosphoglycerate mutase: gpmA (U0042_20730); 2,3-bisphosphoglycerate-dependent phosphoglycerate mutase: U0042_16380.
5) 2-Phospho-D-glycerate <=> Phosphoenolpyruvate. 2-Phospho-D-glycerate <=> Phosphoenolpyruvate + H2O (R00658, EC 4.2.1.11). Catalysed by enolase 1/2/3: eno (U0042_26235).
6) Phosphoenolpyruvate => Pyruvate. ATP + Pyruvate <=> ADP + Phosphoenolpyruvate (R00200, EC 2.7.1.40). Catalysed by pyruvate kinase: pyk (U0042_21715).

## Pentose phosphate pathway, non-oxidative phase, fructose-6P => ribose-5P (module M00007, complete in this genome)
1) D-Fructose 6-phosphate + D-Glyceraldehyde 3-phosphate <=> D-Erythrose 4-phosphate + D-Xylulose 5-phosphate (R01067, EC 2.2.1.1). Catalysed by transketolase: U0042_22855.
2) D-Erythrose 4-phosphate + D-Fructose 6-phosphate <=> Sedoheptulose 7-phosphate + D-Glyceraldehyde 3-phosphate. Sedoheptulose 7-phosphate + D-Glyceraldehyde 3-phosphate <=> D-Erythrose 4-phosphate + D-Fructose 6-phosphate (R08575, EC 2.2.1.2). Catalysed by transaldolase: tal (U0042_23850).
3) Sedoheptulose 7-phosphate + D-Glyceraldehyde 3-phosphate <=> D-Ribose 5-phosphate + D-Xylulose 5-phosphate (R01641, EC 2.2.1.1). Catalysed by transketolase: U0042_22855.
4) D-Xylulose 5-phosphate <=> D-Ribulose 5-phosphate. D-Ribulose 5-phosphate <=> D-Xylulose 5-phosphate (R01529, EC 5.1.3.1). Catalysed by ribulose-phosphate 3-epimerase: rpe (U0042_02355), rpe (U0042_17100).
5) D-Ribulose 5-phosphate <=> D-Ribose 5-phosphate. D-Ribose 5-phosphate <=> D-Ribulose 5-phosphate (R01056, EC 5.3.1.6). Catalysed by ribose 5-phosphate isomerase A: rpiA (U0042_11955).

## Tryptophan biosynthesis, chorismate => tryptophan (module M00023, complete in this genome)
1) Chorismate => Anthranilate. Chorismate + Ammonia <=> Anthranilate + Pyruvate + H2O (R00985, EC 4.1.3.27). Catalysed by anthranilate synthase component I: trpE (U0042_17110). Alternatively: Chorismate + L-Glutamine <=> Anthranilate + Pyruvate + L-Glutamate (R00986, EC 4.1.3.27). Catalysed by anthranilate synthase component I: trpE.
2) Anthranilate => N-(5-Phospho-D-ribosyl)anthranilate. Reaction R01073.
3) N-(5-Phospho-D-ribosyl)anthranilate => 1-(2-Carboxyphenylamino)-1-deoxy-D-ribulose 5-phosphate. Reaction R03509.
4) 1-(2-Carboxyphenylamino)-1-deoxy-D-ribulose 5-phosphate => Indoleglycerol phosphate. 1-(2-Carboxyphenylamino)-1-deoxy-D-ribulose 5-phosphate <=> Indoleglycerol phosphate + CO2 + H2O (R03508, EC 4.1.1.48). Catalysed by indole-3-glycerol phosphate synthase: trpC (U0042_17125).
5) Indoleglycerol phosphate => L-Tryptophan. L-Serine + Indoleglycerol phosphate <=> L-Tryptophan + D-Glyceraldehyde 3-phosphate + H2O (R02722, EC 4.2.1.20). Catalysed by tryptophan synthase alpha chain: trpA (U0042_04515).

## Phenylalanine biosynthesis, chorismate => phenylpyruvate => phenylalanine (module M00024, complete in this genome)
1) Chorismate <=> Prephenate (R01715, EC 5.4.99.5). Catalysed by chorismate mutase: U0042_14625; chorismate mutase / prephenate dehydratase: pheA (U0042_14455).
2) Prephenate => Phenylpyruvate. Prephenate <=> Phenylpyruvate + H2O + CO2 (R01373, EC 4.2.1.51). Catalysed by chorismate mutase / prephenate dehydratase: pheA.
3) Phenylpyruvate => L-Phenylalanine. L-Phenylalanine + 2-Oxoglutarate <=> Phenylpyruvate + L-Glutamate (R00694, EC 2.6.1.9). Catalysed by histidinol-phosphate aminotransferase: hisC.

## Citrate cycle, first carbon oxidation, oxaloacetate => 2-oxoglutarate (module M00010, complete in this genome)
1) Oxaloacetate + Acetyl-CoA => Citrate. Citrate + CoA <=> Acetyl-CoA + H2O + Oxaloacetate (R00351, EC 2.3.3.1, 2.3.3.5). Catalysed by citrate synthase: gltA (U0042_07970); 2-methylcitrate synthase: prpC (U0042_04410), prpC (U0042_27350).
2) Citrate => Isocitrate. Citrate <=> cis-Aconitate + H2O (R01325, EC 4.2.1.3). Catalysed by aconitate hydratase 2 / 2-methylisocitrate dehydratase: acnB (U0042_05135); aconitate hydratase A / 2-methylisocitrate dehydratase: acnA (U0042_04395). Then: Isocitrate <=> cis-Aconitate + H2O (R01900, EC 4.2.1.3). Catalysed by aconitate hydratase 2 / 2-methylisocitrate dehydratase: acnB; aconitate hydratase A / 2-methylisocitrate dehydratase: acnA. Alternatively: Citrate <=> Isocitrate (R01324, EC 4.2.1.3). Catalysed by aconitate hydratase 2 / 2-methylisocitrate dehydratase: acnB; aconitate hydratase A / 2-methylisocitrate dehydratase: acnA.
3) Isocitrate => 2-Oxoglutarate. Isocitrate + NADP+ <=> Oxalosuccinate + NADPH + H+ (R01899, EC 1.1.1.42). Catalysed by isocitrate dehydrogenase: icd (U0042_15695). Then: Oxalosuccinate <=> 2-Oxoglutarate + CO2 (R00268, EC 1.1.1.42). Catalysed by isocitrate dehydrogenase: icd. Alternatively: Isocitrate + NADP+ <=> 2-Oxoglutarate + CO2 + NADPH + H+ (R00267, EC 1.1.1.42). Catalysed by isocitrate dehydrogenase: icd.

## Arginine biosynthesis, ornithine => arginine (module M00844, complete in this genome)
1) Carbamoyl phosphate + L-Ornithine => L-Citrulline. Carbamoyl phosphate + L-Ornithine <=> Orthophosphate + L-Citrulline (R01398, EC 2.1.3.3). Catalysed by ornithine carbamoyltransferase: argF (U0042_08420), argF (U0042_15865).
2) L-Citrulline + L-Aspartate => N-(L-Arginino)succinate. ATP + L-Citrulline + L-Aspartate <=> AMP + Diphosphate + N-(L-Arginino)succinate (R01954, EC 6.3.4.5). Catalysed by argininosuccinate synthase: argG (U0042_07330).
3) N-(L-Arginino)succinate => L-Arginine + Fumarate. N-(L-Arginino)succinate <=> Fumarate + L-Arginine (R01086, EC 4.3.2.1). Catalysed by argininosuccinate lyase: argH (U0042_23505).

## Proline biosynthesis, glutamate => proline (module M00015, complete in this genome)
1) L-Glutamate => L-Glutamyl 5-phosphate. ATP + L-Glutamate <=> ADP + L-Glutamyl 5-phosphate (R00239, EC 2.7.2.11). Catalysed by glutamate 5-kinase: proB (U0042_16825).
2) L-Glutamyl 5-phosphate => L-Glutamate 5-semialdehyde. Reaction R03313.
3) L-Glutamate 5-semialdehyde => (S)-1-Pyrroline-5-carboxylate. L-Glutamate 5-semialdehyde <=> (S)-1-Pyrroline-5-carboxylate + H2O (R03314). Non-enzymatic.
4) (S)-1-Pyrroline-5-carboxylate => L-Proline. L-Proline + NADP+ <=> (S)-1-Pyrroline-5-carboxylate + NADPH + H+ (R01251, EC 1.5.1.2). Catalysed by pyrroline-5-carboxylate reductase: proC (U0042_16150).

## Threonine biosynthesis, aspartate => homoserine => threonine (module M00018, partly present)
1) L-Aspartate => 4-Phospho-L-aspartate. Reaction R00480.
2) 4-Phospho-L-aspartate => L-Aspartate 4-semialdehyde. Reaction R02291 (asd), as in step 2 of module M00016.
3) L-Aspartate 4-semialdehyde => L-Homoserine. Reaction R01773 or R01775.
4) L-Homoserine => O-Phospho-L-homoserine. ATP + L-Homoserine <=> ADP + O-Phospho-L-homoserine (R01771, EC 2.7.1.39). Catalysed by homoserine kinase type II: U0042_04675.
5) O-Phospho-L-homoserine => L-Threonine. O-Phospho-L-homoserine + H2O <=> L-Threonine + Orthophosphate (R01466, EC 4.2.3.1). Catalysed by threonine synthase: thrC (U0042_11380).

## Further reactions
* L-Homocysteine => L-Methionine. 5-Methyltetrahydropteroyltri-L-glutamate + L-Homocysteine <=> Tetrahydropteroyltri-L-glutamate + L-Methionine (R04405, EC 2.1.1.14). Catalysed by 5-methyltetrahydropteroyltriglutamate--homocysteine methyltransferase: metE (U0042_14600).
* N-Acetyl-L-citrulline => L-Citrulline. N-Acetyl-L-citrulline + H2O <=> Acetate + L-Citrulline (R09107, EC 3.5.1.16). Catalysed by acetylornithine deacetylase: argE.
* L-Methionine => S-Adenosyl-L-methionine. Orthophosphate + Diphosphate + S-Adenosyl-L-methionine <=> ATP + L-Methionine + H2O (R00177, EC 2.5.1.6). Catalysed by S-adenosylmethionine synthetase: metK (U0042_20000).
* S-Adenosyl-L-homocysteine => S-Ribosyl-L-homocysteine. S-Adenosyl-L-homocysteine + H2O <=> S-Ribosyl-L-homocysteine + Adenine (R00194, EC 3.2.2.9). Catalysed by adenosylhomocysteine nucleosidase: U0042_24890.
* D-Fructose 1,6-bisphosphate <=> D-Glyceraldehyde 3-phosphate. D-Fructose 1,6-bisphosphate <=> Glycerone phosphate + D-Glyceraldehyde 3-phosphate (R01068, EC 4.1.2.13). Catalysed by fructose-bisphosphate aldolase, class II: fba (U0042_02360), fba (U0042_21720).
* D-erythro-3-Methylmalate => 2-Oxobutanoate. 2-Oxobutanoate + CO2 + NADH + H+ <=> D-erythro-3-Methylmalate + NAD+ (R00994, EC 1.1.1.85). Catalysed by 3-isopropylmalate dehydrogenase: leuB (U0042_04480).
* O-Phospho-L-serine => L-Serine. O-Phospho-L-serine + H2O <=> L-Serine + Orthophosphate (R00582, EC 3.1.3.3). Catalysed by phosphoserine phosphatase: serB (U0042_11160).
* 3-(4-Hydroxyphenyl)pyruvate => L-Tyrosine. L-Tyrosine + 2-Oxoglutarate <=> 3-(4-Hydroxyphenyl)pyruvate + L-Glutamate (R00734, EC 2.6.1.9). Catalysed by histidinol-phosphate aminotransferase: hisC.
* L-Arogenate => L-Phenylalanine. L-Arogenate <=> L-Phenylalanine + H2O + CO2 (R00691, EC 4.2.1.51). Catalysed by chorismate mutase / prephenate dehydratase: pheA.
* L-Serine => O-Acetyl-L-serine. L-Serine + Acetyl-CoA <=> O-Acetyl-L-serine + CoA (R00586, EC 2.3.1.30). Catalysed by serine O-acetyltransferase: epsC (U0042_01855), cysE (U0042_08760), epsC (U0042_25185).
* (2R,3S)-3-Isopropylmalate => 4-Methyl-2-oxopentanoate. (2R,3S)-3-Isopropylmalate + NAD+ <=> 4-Methyl-2-oxopentanoate + CO2 + NADH + H+ (R10052, EC 1.1.1.85). Catalysed by 3-isopropylmalate dehydrogenase: leuB.
* L-Glutamate => L-Glutamine. ATP + L-Glutamate + Ammonia <=> ADP + Orthophosphate + L-Glutamine (R00253, EC 6.3.1.2). Catalysed by glutamine synthetase: U0042_03180.
* L-Threonine <=> Glycine. L-Threonine <=> Glycine + Acetaldehyde (R00751, EC 4.1.2.48). Catalysed by threonine aldolase: ltaE (U0042_06465).
* (S)-1-Pyrroline-5-carboxylate => L-Proline. L-Proline + NAD+ <=> (S)-1-Pyrroline-5-carboxylate + NADH + H+ (R01248, EC 1.5.1.2). Catalysed by pyrroline-5-carboxylate reductase: proC.
* O-Acetyl-L-serine => S-Sulfo-L-cysteine. O-Acetyl-L-serine + Thiosulfate <=> S-Sulfo-L-cysteine + Acetate (R03132, EC 2.5.1.144). Catalysed by S-sulfo-L-cysteine synthase (O-acetyl-L-serine-dependent): cysM (U0042_14390).
* L-Histidinol => L-Histidine. L-Histidinol + 2 NAD+ + H2O <=> L-Histidine + 2 NADH + 2 H+ (R01158, EC 1.1.1.23). Catalysed by histidinol dehydrogenase: hisD.

## Modules complete in this genome
* Valine/isoleucine biosynthesis, pyruvate => valine / 2-oxobutanoate => isoleucine (M00019)
* Shikimate pathway, phosphoenolpyruvate + erythrose-4P => chorismate (M00022)
* Tryptophan biosynthesis, chorismate => tryptophan (M00023)
* Phenylalanine biosynthesis, chorismate => phenylpyruvate => phenylalanine (M00024)
* Tyrosine biosynthesis, chorismate => HPP => tyrosine (M00025)
* Histidine biosynthesis, PRPP => histidine (M00026)
* Ornithine biosynthesis, glutamate => ornithine (M00028)
* Citrate cycle, first carbon oxidation, oxaloacetate => 2-oxoglutarate (M00010)
* Glycolysis, core module involving three-carbon compounds (M00002)
* Pentose phosphate pathway, non-oxidative phase, fructose-6P => ribose-5P (M00007)
* Proline biosynthesis, glutamate => proline (M00015)
* Lysine biosynthesis, succinyl-DAP pathway, aspartate => lysine (M00016)
* Isoleucine biosynthesis, threonine => 2-oxobutanoate => isoleucine (M00570)
* Leucine biosynthesis, 2-oxoisovalerate => 2-oxoisocaproate (M00432)
* Arginine biosynthesis, ornithine => arginine (M00844)
